One subsystem of AGORA2 Enterococcus faecalis V587, a genome-scale metabolic model of Enterococcus faecalis V587, version 2.01: 4 reactions and 4 genes.

1. Acetoacetyl Coenzyme A:Acetate Coa-Transferase, EC 6.2.1.16
   Acetoacetate + ATP + CoA -> Acetoacetyl-CoA + AMP + Diphosphate  (cytosol)
   Genes: unknown gene and UCK_RS05100

2. 2-Oxobutanoate formate lyase, EC 2.3.1.54
   2-Oxobutanoate + CoA -> Formate + Propanoyl-CoA  (cytosol)
   Genes: UCK_RS11470

3. Phosphate acetyltransferase, EC 2.3.1.8
   phosphate + Propanoyl-CoA -> CoA + Propanoyl phosphate  (cytosol)
   Genes: UCK_RS07975

4. Propionate kinase, EC 2.7.2.1
   ADP + Propanoyl phosphate <-> ATP + Propionate  (cytosol)
   Genes: UCK_RS13200

Genes: UCK_RS05100, UCK_RS11470, UCK_RS13200, UCK_RS07975

Subsystem: Propanoate metabolism